ecHuman-GEM-basic (HanhanXioyoge/ECOMAP): Reactions with no subsystem (part 18 of 33)
Organism: Homo sapiens
7234 reactions and 1890 genes.

reaction | equation | compartment | EC | gene rule | PMID
succinate:FAD oxidoreductase | FADH2 + fumarate -> FAD + succinate | mitochondria | 1.3.5.1 | SDHA and SDHB and SDHC and SDHD | -
trans-4-Hydroxy-L-proline:NAD+ 5-oxidoreductase | NAD+ + trans-4-hydroxy-L-proline -> 2 H+ + L-1-pyrroline-3-hydroxy-5-carboxylate + NADH | mitochondria | 1.5.1.2 | PYCR3 or PYCR2 or PYCR1 | -
L-1-pyrroline-3-hydroxy-5-carboxylate:NAD+ oxidoreductase | 2 H2O + L-1-pyrroline-3-hydroxy-5-carboxylate + NAD+ -> H+ + L-erythro-4-hydroxyglutamate + NADH | mitochondria | 1.5.1.12 | ALDH4A1 | -
L-erythro-4-hydroxyglutamate:2-oxoglutarate aminotransferase | AKG + L-erythro-4-hydroxyglutamate -> 4-hydroxy-2-oxoglutarate + glutamate | mitochondria | 2.6.1.1, 2.6.1.23 | GOT1 or GOT2 | -
4-hydroxy-2-oxoglutarate glyoxylate-lyase (pyruvate-forming) | 4-hydroxy-2-oxoglutarate -> glyoxalate + pyruvate | mitochondria | 4.1.3.16 | HOGA1 | -
L-Alanine:glyoxylate aminotransferase | alanine + glyoxalate -> glycine + pyruvate | mitochondria | 2.6.1.44 | AGXT2 or AGXT | -
(S)-Lactate:NAD+ oxidoreductase | H+ + NADH + pyruvate -> L-lactate + NAD+ | mitochondria | 1.1.1.27 | LDHB or LDHAL6B | -
(S)-Lactate:NAD+ oxidoreductase (reversible) | L-lactate + NAD+ -> H+ + NADH + pyruvate | mitochondria | 1.1.1.27 | LDHB or LDHAL6B | -
glycolate:NADP+ oxidoreductase | glyoxalate + H+ + NADPH -> glycolate + NADP+ | mitochondria | - | GRHPR | -
L-erythro-4-Hydroxyglutamate:NAD+ oxidoreductase | 2 H+ + L-erythro-4-hydroxyglutamate + NADH -> H2O + L-4-hydroxyglutamate semialdehyde + NAD+ | mitochondria | 1.5.1.12 | ALDH4A1 | -
(reversible) | L-4-hydroxyglutamate semialdehyde -> H+ + H2O + L-1-pyrroline-3-hydroxy-5-carboxylate | mitochondria | 1.5.1.12 | ALDH4A1 | -
L-1-pyrroline-3-hydroxy-5-carboxylate:NADP+ oxidoreductase | 2 H2O + L-1-pyrroline-3-hydroxy-5-carboxylate + NADP+ -> H+ + L-erythro-4-hydroxyglutamate + NADPH | mitochondria | 1.5.1.12 | ALDH4A1 | -
D-aspartate:2-oxoglutarate aminotransferase | L-erythro-4-hydroxyglutamate + OAA -> 4-hydroxy-2-oxoglutarate + aspartate | mitochondria | 2.6.1.21 | GOT2 | -
MAR08096 | H+ + H2O + L-1-pyrroline-3-hydroxy-5-carboxylate -> L-4-hydroxyglutamate semialdehyde | mitochondria | 1.5.1.12 | ALDH4A1 | -
L-erythro-4-Hydroxyglutamate:NAD+ oxidoreductase (reversible) | H2O + L-4-hydroxyglutamate semialdehyde + NAD+ -> 2 H+ + L-erythro-4-hydroxyglutamate + NADH | mitochondria | 1.5.1.12 | ALDH4A1 | -
trans-4-Hydroxy-L-proline:NADP+ 5-oxidoreductase | NADP+ + trans-4-hydroxy-L-proline -> 2 H+ + L-1-pyrroline-3-hydroxy-5-carboxylate + NADPH | mitochondria | 1.5.1.2 | PYCR3 or PYCR2 or PYCR1 | -
L-tyrosine:2-oxoglutarate aminotransferase | AKG + tyrosine -> 4-hydroxyphenylpyruvate + glutamate | mitochondria | 2.6.1.5, 2.6.1.57, 2.6.1.1 | GOT2 or TAT | -
3- (4-Hydroxyphenyl-)Lactate Formation | 4-hydroxyphenylpyruvate + H+ + NADH -> 4-hydroxyphenyllactate + NAD+ | mitochondria | - | - | -
4-Hydroxycinnamate Formation | 4-hydroxyphenyllactate -> 4-coumarate + H2O | mitochondria | - | - | -
P-Coumaroyl Coenzyme A Formation | 4-coumarate + ATP + CoA -> 4-coumaroyl-CoA + AMP + PPi | mitochondria | 6.2.1.12 | - | -
4-Hydroxybenzoyl Coenzyme A Formation | 4-coumaroyl-CoA + CoA + H2O + NAD+ -> 4-hydroxybenzoyl-CoA + acetyl-CoA + H+ + NADH | mitochondria | - | - | -
4-Hydroxybenzoate Formation | 4-hydroxybenzoyl-CoA + H2O -> 4-hydroxybenzoate + CoA + H+ | mitochondria | - | - | -
solanesyl-diphosphate:4-hydroxybenzoate nonaprenyltransferase | 4-hydroxybenzoate + all-trans-decaprenyl-diphosphate -> 3-decaprenyl-4-hydroxybenzoate + PPi | mitochondria | 2.5.1.39 | COQ2 | -
Hydroxylation of 3-Decaprenyl-4-Hydroxybenzoate (NADH) | 3-decaprenyl-4-hydroxybenzoate + H+ + NADH + O2 -> 3,4-dihydroxy-5-all-trans-decaprenylbenzoate + H2O + NAD+ | mitochondria | - | - | -
MAR06905 | 3,4-dihydroxy-5-all-trans-decaprenylbenzoate + SAM -> 3-methoxy-4-hydroxy-5-all-trans-decaprenylbenzoate + H+ + SAH | mitochondria | 2.1.1.114 | COQ3 | -
MAR06906 | 3-methoxy-4-hydroxy-5-all-trans-decaprenylbenzoate + H+ -> 2-methoxy-6-(all-trans-decaprenyl)phenol + CO2 | mitochondria | 4.1.1.- | - | -
Ubiquinone Biosynthesis Monooxgenase Coq6 | 2-methoxy-6-(all-trans-decaprenyl)phenol + O2 -> H2O + 2-Decaprenyl-6-Methoxy-1,4-Benzoquinone | mitochondria | - | COQ6 | -
Ubiquinone Biosynthesis Methyltransferase Coq5 | SAM + 2-Decaprenyl-6-Methoxy-1,4-Benzoquinone -> H+ + SAH + 2-Decaprenyl-6-Methoxy-3-Methyl-1,4-Benzoquinone | mitochondria | - | - | -
Ubiquinone Biosynthesis Coq7 | H+ + NADPH + O2 + 2-Decaprenyl-6-Methoxy-3-Methyl-1,4-Benzoquinone -> H2O + NADP+ + 2-Decaprenyl-5-Hydroxy-6-Methoxy-3-Methyl-1,4-Benzoquinone | mitochondria | 3.1.1.1 | COQ7 | -
Methyltransferase Coq3 | SAM + 2-Decaprenyl-5-Hydroxy-6-Methoxy-3-Methyl-1,4-Benzoquinone -> H+ + SAH + ubiquinone | mitochondria | - | COQ3 | -
MAR06907 | 2-methoxy-6-(all-trans-decaprenyl)phenol + H+ + NADPH + O2 -> 2-methoxy-6-all trans-decaprenyl-2-methoxy-1,4-benzoquinol + H2O + NADP+ | mitochondria | 1.14.13.- | COQ6 | -
MAR06908 | 2-methoxy-6-all trans-decaprenyl-2-methoxy-1,4-benzoquinol + SAM -> 6-methoxy-3-methyl-2-all-trans-decaprenyl-1,4-benzoquinol + H+ + SAH | mitochondria | 2.1.1.201 | COQ5 | -
MAR06909 | 6-methoxy-3-methyl-2-all-trans-decaprenyl-1,4-benzoquinol + H+ + NADPH + O2 -> 3-demethylubiquinol-10 + H2O + NADP+ | mitochondria | 1.14.-.- | COQ7 | -
MAR06910 | 3-demethylubiquinol-10 + SAM -> H+ + SAH + ubiquinol | mitochondria | 2.1.1.64 | COQ3 | -
MAR06904 | 3-decaprenyl-4-hydroxybenzoate + H+ + NADPH + O2 -> 3,4-dihydroxy-5-all-trans-decaprenylbenzoate + H2O + NADP+ | mitochondria | 1.14.13.- | COQ6 | -
L-cysteate:2-oxoglutarate aminotransferase (reversible) | AKG + L-cysteate -> 3-sulfopyruvate + glutamate | mitochondria | 2.6.1.1, 2.6.1.3 | GOT2 | -
(R)-2-hydroxyacid:NAD+ oxidoreductase (reversible) | 3-sulfopyruvate + H+ + NADH -> (S)-3-sulfolactate + NAD+ | mitochondria | 1.1.1.37 | MDH2 | -
(R)-2-hydroxyacid:NAD+ oxidoreductase | (S)-3-sulfolactate + NAD+ -> 3-sulfopyruvate + H+ + NADH | mitochondria | 1.1.1.37 | MDH2 | -
L-3-amino-isobutanoate:2-oxoglutarate aminotransferase (reversible) | AKG + L-3-amino-isobutanoate -> 2-methyl-3-oxopropanoate + glutamate | mitochondria | 2.6.1.22 | ABAT | -
succinate-semialdehyde:NAD+ oxidoreductase | H2O + NAD+ + succinate semialdehyde -> 2 H+ + NADH + succinate | mitochondria | 1.2.1.24, 1.2.1.16 | ALDH5A1 | -
succinate-semialdehyde:NADP+ oxidoreductase | H2O + NADP+ + succinate semialdehyde -> 2 H+ + NADPH + succinate | mitochondria | 1.2.1.16 | LDHA | -
Formation of 4-Hydroxy-Butyrate | H+ + NADH + succinate semialdehyde -> NAD+ + 4-Hydroxy-Butyrate | mitochondria | 2.3.1.9 | - | -
N6-(L-1,3-Dicarboxypropyl)-L-lysine:NADP+ oxidoreductase | H2O + NADP+ + saccharopine -> 2-aminoadipate 6-semialdehyde + glutamate + H+ + NADPH | mitochondria | 1.5.1.10 | AASS | -
Isocitrate:NADP+ oxidoreductase (decarboxylating) | isocitrate + NADP+ -> AKG + CO2 + NADPH | mitochondria | 1.1.1.42 | IDH2 | -
isocitrate hydro-lyase (cis-aconitate-forming) (reversible) | isocitrate -> cis-aconitate + H2O | mitochondria | 4.2.1.3 | ACO2 | -
citrate hydro-lyase (cis-aconitate-forming) | cis-aconitate + H2O -> citrate | mitochondria | 4.2.1.3 | ACO2 | -
citrate hydro-lyase (cis-aconitate-forming) (reversible) | citrate -> cis-aconitate + H2O | mitochondria | 4.2.1.3 | ACO2 | -
isocitrate hydro-lyase (cis-aconitate-forming) | cis-aconitate + H2O -> isocitrate | mitochondria | 4.2.1.3 | ACO2 | -
MAR13087 | cis-aconitate + H+ -> CO2 + itaconate | mitochondria | 4.1.1.6 | ACOD1 | -
Itaconate:CoA ligase (GDP-forming) | CoA + GTP + itaconate -> GDP + itaconyl-CoA + Pi | mitochondria | 6.2.1.5 | (SUCLG1 and SUCLG2) or (SUCLA2 and SUCLG1) | -
Itaconate:CoA ligase (GDP-forming) (reversible) | GDP + itaconyl-CoA + Pi -> CoA + GTP + itaconate | mitochondria | 6.2.1.5 | (SUCLG1 and SUCLG2) or (SUCLA2 and SUCLG1) | -
Itaconate:CoA ligase (ADP-forming) (reversible) | ATP + CoA + itaconate -> ADP + itaconyl-CoA + Pi | mitochondria | 6.2.1.5 | (SUCLG1 and SUCLG2) or (SUCLA2 and SUCLG1) | -
Itaconate:CoA ligase (ADP-forming) | ADP + itaconyl-CoA + Pi -> ATP + CoA + itaconate | mitochondria | 6.2.1.5 | (SUCLG1 and SUCLG2) or (SUCLA2 and SUCLG1) | -
(3S)-citramalyl-CoA hydro-lyase (itaconyl-CoA-forming) (reversible) | H2O + itaconyl-CoA -> (3S)-citramalyl-CoA | mitochondria | 4.2.1.56 | - | -
(3S)-citramalyl-CoA hydro-lyase (itaconyl-CoA-forming) | (3S)-citramalyl-CoA -> H2O + itaconyl-CoA | mitochondria | 4.2.1.56 | - | -
MAR08665 | (3S)-citramalyl-CoA -> H2O + mesaconyl-CoA | mitochondria | 4.2.1.56 | - | -
(reversible) | H2O + mesaconyl-CoA -> (3S)-citramalyl-CoA | mitochondria | 4.2.1.56 | - | -
(3S)-citramalyl-CoA pyruvate-lyase (acetyl-CoA-forming) | (3S)-citramalyl-CoA -> acetyl-CoA + pyruvate | mitochondria | 4.1.3.25 | - | -
MAR08667 | ADP + mesaconyl-CoA + Pi -> ATP + CoA + mesaconate | mitochondria | 6.2.1.5 | (SUCLG1 and SUCLG2) or (SUCLA2 and SUCLG1) | -
(reversible) | ATP + CoA + mesaconate -> ADP + mesaconyl-CoA + Pi | mitochondria | 6.2.1.5 | (SUCLG1 and SUCLG2) or (SUCLA2 and SUCLG1) | -
(reversible) | GDP + mesaconyl-CoA + Pi -> CoA + GTP + mesaconate | mitochondria | 6.2.1.5 | (SUCLG1 and SUCLG2) or (SUCLA2 and SUCLG1) | -
MAR08668 | CoA + GTP + mesaconate -> GDP + mesaconyl-CoA + Pi | mitochondria | 6.2.1.5 | (SUCLG1 and SUCLG2) or (SUCLA2 and SUCLG1) | -
MAR08669 | H2O + mesaconyl-CoA -> acetyl-CoA + pyruvate | mitochondria | - | - | -
citrate oxaloacetate-lyase (forming acetate from the pro-S carboxymethyl group of citrate) | citrate -> acetate + OAA | mitochondria | 4.1.-.- | CLYBL | -
(S)-malate:NAD+ oxidoreductase (reversible) | malate + NAD+ -> H+ + NADH + OAA | mitochondria | 1.1.1.37 | MDH2 | -
(S)-malate hydro-lyase (fumarate-forming) (reversible) | malate -> fumarate + H2O | mitochondria | 4.2.1.2 | FH | -
Sulfite:oxygen oxidoreductase | H2O + O2 + sulfite -> H2O2 + sulfate | mitochondria | 1.8.3.1 | SUOX | -
thiosulfate:cyanide sulfurtranserase (reversible) | H+ + sulfite + thiocyanate -> hydrogen-cyanide + thiosulfate | mitochondria | 2.8.1.1 | MPST or TST | -
thiosulfate:cyanide sulfurtranserase | hydrogen-cyanide + thiosulfate -> H+ + sulfite + thiocyanate | mitochondria | 2.8.1.1 | MPST or TST | -
L-Proline:NAD+ 5-oxidoreductase | 1-pyrroline-5-carboxylate + 2 H+ + NADH -> NAD+ + proline | mitochondria | 1.5.1.2 | PYCR2 or PYCR1 | -
(reversible) | proline + ubiquinone -> 1-pyrroline-5-carboxylate + H+ + ubiquinol | mitochondria | 1.5.99.8 | PRODH or PRODH2 | -
MAR03838 | 1-pyrroline-5-carboxylate + H+ + ubiquinol -> proline + ubiquinone | mitochondria | 1.5.99.8 | PRODH or PRODH2 | -
L-proline:(acceptor) oxidoreductase | FAD + proline -> 1-pyrroline-5-carboxylate + FADH2 + H+ | mitochondria | 1.5.99.8 | PRODH or PRODH2 | -
L-Proline:NADP+ 5-oxidoreductase | 1-pyrroline-5-carboxylate + 2 H+ + NADPH -> NADP+ + proline | mitochondria | 1.5.1.2 | PYCR2 or PYCR1 | -
Carbamoyl-phosphate:L-ornithine carbamoyltransferase (reversible) | carbamoyl-phosphate + ornithine -> citrulline + H+ + Pi | mitochondria | 2.1.3.3 | OTC | -
Carbamoyl-phosphate:L-ornithine carbamoyltransferase | citrulline + H+ + Pi -> carbamoyl-phosphate + ornithine | mitochondria | 2.1.3.3 | OTC | -
Dihydrolipoamide:NAD+ oxidoreductase | H+ + lipoamide + NADH -> dihydrolipoamide + NAD+ | mitochondria | 1.8.1.4, 2.1.2.10 | DLD | -
3-methyl-2-oxobutanoate:[dihydrolipoyllysine-residue (2-methylpropanoyl)transferase] lipoyllysine 2-oxidoreductase (decarboxylating, acceptor-2-methylpropanoylating) | 3-methyl-2-oxobutyrate + H+ + lipoamide -> CO2 + S-(2-methylpropanoyl)-dihydrolipoamide | mitochondria | 1.2.4.4 | BCKDHB and TMEM91 and BCKDHA | -
3-hydroxypropionyl-CoA:NADP+ oxidoreductase | 3-hydroxypropionyl-CoA + NADP+ -> H+ + NADPH + 3-oxopropionyl-CoA | mitochondria | 1.1.1.- | HSD17B14 or HSD3B7 or DHRS2 or HTATIP2 or RDH10 or MDH1B or RDH12 or CBR4 or CTBP1 or RDH13 or BDH2 or HSD11B1L or SDR9C7 or SDR16C5 or HSD11B2 or SDR42E2 or SDR42E1 or WWOX or AKR1C1 or ADH5 or AKR1B10 or HSD17B11 or AKR1C4 or HSD17B8 or AKR1B15 or RDH14 | -
3-oxopropionyl-CoA:NAD+ oxidoreductase (reversible) | H2O + NADP+ + 3-oxopropionyl-CoA -> 2 H+ + malonyl-CoA + NADPH | mitochondria | - | - | -
malonyl-CoA carboxy-lyase (acetyl-CoA-forming) | H+ + malonyl-CoA -> acetyl-CoA + CO2 | mitochondria | 4.1.1.9 | MLYCD | -
3-oxopropionyl-CoA:NAD+ oxidoreductase | 2 H+ + malonyl-CoA + NADPH -> H2O + NADP+ + 3-oxopropionyl-CoA | mitochondria | - | - | -
3-hydroxypropionyl-CoA:NADP+ oxidoreductase (reversible) | H+ + NADPH + 3-oxopropionyl-CoA -> 3-hydroxypropionyl-CoA + NADP+ | mitochondria | 1.1.1.- | HSD17B14 or HSD3B7 or DHRS2 or HTATIP2 or RDH10 or MDH1B or RDH12 or CBR4 or CTBP1 or RDH13 or BDH2 or HSD11B1L or SDR9C7 or SDR16C5 or HSD11B2 or SDR42E2 or SDR42E1 or WWOX or AKR1C1 or ADH5 or AKR1B10 or HSD17B11 or AKR1C4 or HSD17B8 or AKR1B15 or RDH14 | -
(2S,3S)-3-hydroxy-2-methylbutanoyl-CoA:NAD+ oxidoreductase (reversible) | 2-methylacetoacetyl-CoA + H+ + NADH -> (S)-3-hydroxy-2-methylbutyryl-CoA + NAD+ | mitochondria | 1.1.1.178, 1.1.1.35 | HSD17B10 or HADH | -
Formation of 2-Methyl-3-Hydroxy-Butyrate | (S)-3-hydroxy-2-methylbutyryl-CoA + H2O -> CoA + H+ + 2-Methyl-3-Hydroxy-Butyrate | mitochondria | - | - | -
MAR04657 | 2-amino-3-oxoadipate + H+ -> 5-aminolevulinate + CO2 | mitochondria | 2.3.1.37 | ALAS1 or ALAS2 or CPNE7 | -
(S)-methylmalonyl-CoA carboxy-lyase (propanoyl-CoA-forming) | H+ + methylmalonyl-CoA -> CO2 + propanoyl-CoA | mitochondria | 4.1.1.9 | MLYCD | -
MAR03178 | FAD + heptadecanoyl-CoA -> (2E)-heptadecenoyl-CoA + FADH2 | mitochondria | 1.3.8.7, 1.3.8.8, 1.3.8.9, 1.3.99.- | ACADVL or ACADL or ACADM or ACAD9 | -
MAR03179 | (2E)-heptadecenoyl-CoA + H2O -> 3-hydroxyheptadecanoyl-CoA | mitochondria | 4.2.1.17 | HADHA and EHHADH and ECHS1 | -
MAR03180 | 3-hydroxyheptadecanoyl-CoA + NAD+ -> 3-oxoheptadecanoyl-CoA + H+ + NADH | mitochondria | 1.1.1.35, 1.1.1.211 | HSD17B10 and HADHA and HADH | -
MAR03181 | 3-oxoheptadecanoyl-CoA + CoA -> acetyl-CoA + pentadecanoyl-CoA | mitochondria | 2.3.1.16, 1.1.1.211 | HADHA and HADHB and ACAA2 | -
Beta Oxidation of Long Chain Fatty Acid (Odd Chain) | 6 CoA + 6 FAD + 6 H2O + 6 NAD+ + pentadecanoyl-CoA -> 6 acetyl-CoA + 6 FADH2 + 6 H+ + 6 NADH + propanoyl-CoA | mitochondria | 1.3.99.3 | ACADM or ACADS | -
MAR03182 | FAD + pentadecanoyl-CoA -> (2E)-pentadecenoyl-CoA + FADH2 | mitochondria | 1.3.8.7, 1.3.8.8, 1.3.8.9, 1.3.99.- | ACADVL or ACADL or ACADM or ACAD9 | -
MAR03183 | (2E)-pentadecenoyl-CoA + H2O -> 3-hydroxypentadecanoyl-CoA | mitochondria | 4.2.1.17 | HADHA and EHHADH and ECHS1 | -
MAR03184 | 3-hydroxypentadecanoyl-CoA + NAD+ -> 3-oxopentadecanoyl-CoA + H+ + NADH | mitochondria | 1.1.1.35, 1.1.1.211 | HSD17B10 and HADHA and HADH | -
MAR03185 | 3-oxopentadecanoyl-CoA + CoA -> acetyl-CoA + tridecanoyl-CoA | mitochondria | 2.3.1.16, 1.1.1.211 | HADHA and HADHB and ACAA2 | -
MAR03186 | FAD + tridecanoyl-CoA -> (2E)-tridecenoyl-CoA + FADH2 | mitochondria | 1.3.8.7, 1.3.8.8, 1.3.8.9, 1.3.99.- | ACADVL or ACADL or ACADM or ACAD9 | -
MAR03187 | (2E)-tridecenoyl-CoA + H2O -> 3-hydroxytridecanoyl-CoA | mitochondria | 4.2.1.17 | HADHA and EHHADH and ECHS1 | -
MAR03188 | 3-hydroxytridecanoyl-CoA + NAD+ -> 3-oxotridecanoyl-CoA + H+ + NADH | mitochondria | 1.1.1.35, 1.1.1.211 | HSD17B10 and HADHA and HADH | -
MAR03189 | 3-oxotridecanoyl-CoA + CoA -> acetyl-CoA + undecanoyl-CoA | mitochondria | 2.3.1.16, 1.1.1.211 | HADHA and HADHB and ACAA2 | -
MAR03190 | FAD + undecanoyl-CoA -> (2E)-undecenoyl-CoA + FADH2 | mitochondria | 1.3.8.7, 1.3.99.- | ACADM or ACAD9 | -
MAR03191 | (2E)-undecenoyl-CoA + H2O -> 3-hydroxyundecanoyl-CoA | mitochondria | 4.2.1.17 | HADHA and EHHADH and ECHS1 | -
MAR03192 | 3-hydroxyundecanoyl-CoA + NAD+ -> 3-oxoundecanoyl-CoA + H+ + NADH | mitochondria | 1.1.1.35, 1.1.1.211 | HSD17B10 and HADHA and HADH | -
MAR03193 | 3-oxoundecanoyl-CoA + CoA -> acetyl-CoA + nonanoyl-CoA | mitochondria | 2.3.1.16, 1.1.1.211 | HADHA and HADHB and ACAA2 | -
MAR03194 | FAD + nonanoyl-CoA -> (2E)-nonenoyl-CoA + FADH2 | mitochondria | 1.3.8.7, 1.3.99.- | ACADM or ACAD9 | -
MAR03195 | (2E)-nonenoyl-CoA + H2O -> 3-hydroxynonanoyl-CoA | mitochondria | 4.2.1.17 | HADHA and EHHADH and ECHS1 | -
MAR03196 | 3-hydroxynonanoyl-CoA + NAD+ -> 3-oxononanoyl-CoA + H+ + NADH | mitochondria | 1.1.1.35, 1.1.1.211 | HSD17B10 and HADHA and HADH | -
MAR03197 | 3-oxononanoyl-CoA + CoA -> acetyl-CoA + heptanoyl-CoA | mitochondria | 2.3.1.16, 1.1.1.211 | HADHA and HADHB and ACAA2 | -
MAR03198 | FAD + heptanoyl-CoA -> (2E)-heptenoyl-CoA + FADH2 | mitochondria | 1.3.8.7, 1.3.99.- | ACADM or ACAD9 | -
MAR03199 | (2E)-heptenoyl-CoA + H2O -> 3-hydroxyheptanoyl-CoA | mitochondria | 4.2.1.17 | HADHA and EHHADH and ECHS1 | -
MAR03200 | 3-hydroxyheptanoyl-CoA + NAD+ -> 3-oxoheptanoyl-CoA + H+ + NADH | mitochondria | 1.1.1.35, 1.1.1.211 | HSD17B10 and HADHA and HADH | -
MAR03201 | 3-oxoheptanoyl-CoA + CoA -> acetyl-CoA + pentanoyl-CoA | mitochondria | 2.3.1.16, 1.1.1.211 | HADHA and HADHB and ACAA2 | -
MAR03202 | FAD + pentanoyl-CoA -> (2E)-pentenoyl-CoA + FADH2 | mitochondria | 1.3.8.5 | ACADSB | -
MAR03203 | (2E)-pentenoyl-CoA + H2O -> 3-hydroxypentanoyl-CoA | mitochondria | 4.2.1.17 | HADHA and EHHADH and ECHS1 | -
MAR03204 | 3-hydroxypentanoyl-CoA + NAD+ -> 3-oxopentanoyl-CoA + H+ + NADH | mitochondria | 1.1.1.35, 1.1.1.211 | HSD17B10 and HADHA and HADH | -
acetyl-CoA:propanoyl-CoA 2-C-acetyltransferase | 3-oxopentanoyl-CoA + CoA -> acetyl-CoA + propanoyl-CoA | mitochondria | 2.3.1.16, 1.1.1.211 | HADHA and HADHB and ACAA2 | -
Fatty Acid Beta Oxidation (C5->C3), Mitochondrial | CoA + FAD + H2O + NAD+ + pentanoyl-CoA -> acetyl-CoA + FADH2 + H+ + NADH + propanoyl-CoA | mitochondria | - | ACADS and ECHS1 and HADH and ACAA2 | -
Fatty Acid Beta Oxidation (C7->C5), Mitochondrial | CoA + FAD + H2O + heptanoyl-CoA + NAD+ -> acetyl-CoA + FADH2 + H+ + NADH + pentanoyl-CoA | mitochondria | - | ACADM and ECHS1 and HADH and ACAA2 | -
Fatty Acid Beta Oxidation (C9->C7), Mitochondrial | CoA + FAD + H2O + NAD+ + nonanoyl-CoA -> acetyl-CoA + FADH2 + H+ + heptanoyl-CoA + NADH | mitochondria | - | ACADM and ECHS1 and HADH and ACAA2 | -
Fatty Acid Beta Oxidation (C11->C9), Mitochondrial | CoA + FAD + H2O + NAD+ + undecanoyl-CoA -> acetyl-CoA + FADH2 + H+ + NADH + nonanoyl-CoA | mitochondria | - | ACADM and ECHS1 and HADH and ACAA2 | -
Fatty Acid Beta Oxidation (C13->C11), Mitochondrial | CoA + FAD + H2O + NAD+ + tridecanoyl-CoA -> acetyl-CoA + FADH2 + H+ + NADH + undecanoyl-CoA | mitochondria | - | ACADVL and HADHA and HADHB | -
Fatty Acid Beta Oxidation (C15->C13), Mitochondrial | CoA + FAD + H2O + NAD+ + pentadecanoyl-CoA -> acetyl-CoA + FADH2 + H+ + NADH + tridecanoyl-CoA | mitochondria | - | ACADVL and HADHA and HADHB | -
Fatty Acid Beta Oxidation (C17->C15), Mitochondrial | CoA + FAD + H2O + heptadecanoyl-CoA + NAD+ -> acetyl-CoA + FADH2 + H+ + NADH + pentadecanoyl-CoA | mitochondria | - | ACADVL and HADHA and HADHB | -
Dehydrogenation of Heptadecanoyl Coa | FAD + heptadecanoyl-CoA -> FADH2 + Trans-Delta-2-Heptadecanoyl Coenzyme A | mitochondria | 1.3.8.8 | ACADL | -
Hydrolysis of Heptadecenoyl Coa | H2O + Trans-Delta-2-Heptadecanoyl Coenzyme A -> CoA + H+ + Trans-Delta-2-Heptadecanoic Acid | mitochondria | 3.1.2.2 | ACOT7 or ACOT8 or ACOT13 or ACOT2 | -
MAR02650 | (10Z)-heptadecenoyl-CoA + L-carnitine -> CoA + heptadecenoylcarnitine(7) | mitochondria | 2.3.1.7 | CRAT or CPT2 | -
(reversible) | CoA + heptadecenoylcarnitine(7) -> (10Z)-heptadecenoyl-CoA + L-carnitine | mitochondria | 2.3.1.7 | CRAT or CPT2 | -
MAR03396 | (10Z)-heptadecenoyl-CoA + 7 CoA + 6 FAD + 7 H2O + 7 NAD+ -> 7 acetyl-CoA + 6 FADH2 + 7 H+ + 7 NADH + propanoyl-CoA | mitochondria | - | - | -
MAR02653 | 9-heptadecenoyl-CoA + L-carnitine -> CoA + heptadecenoylcarnitine(8) | mitochondria | 2.3.1.7 | CRAT or CPT2 | -
(reversible) | CoA + heptadecenoylcarnitine(8) -> 9-heptadecenoyl-CoA + L-carnitine | mitochondria | 2.3.1.7 | CRAT or CPT2 | -
MAR03397 | 9-heptadecenoyl-CoA + 7 CoA + 6 FAD + 7 H2O + 7 NAD+ -> 7 acetyl-CoA + 6 FADH2 + 7 H+ + 7 NADH + propanoyl-CoA | mitochondria | - | - | -
(reversible) | L-carnitine + stearoyl-CoA -> CoA + stearoylcarnitine | mitochondria | 2.3.1.7 | CRAT or CPT2 | -
MAR02656 | CoA + stearoylcarnitine -> L-carnitine + stearoyl-CoA | mitochondria | 2.3.1.7 | CRAT or CPT2 | -
MAR02659 | (13Z)-octadecenoyl-CoA + L-carnitine -> CoA + octadecenoylcarnitine(5) | mitochondria | 2.3.1.7 | CRAT or CPT2 | -
(reversible) | CoA + octadecenoylcarnitine(5) -> (13Z)-octadecenoyl-CoA + L-carnitine | mitochondria | 2.3.1.7 | CRAT or CPT2 | -
MAR03406 | (13Z)-octadecenoyl-CoA + 8 CoA + 7 FAD + 8 H2O + 8 NAD+ -> 9 acetyl-CoA + 7 FADH2 + 8 H+ + 8 NADH | mitochondria | 4.2.1.17, 1.1.1.35, 1.1.1.211, 1.3.8.7, 1.3.8.8, 1.3.8.9, 2.3.1.16 | ACAA1 or HSD17B10 or ACADVL or HADHA or ACADL or ACADM or ECHS1 or HADHB or HADH or ACAA2 or ACAD9 | -
(reversible) | cis-vaccenoyl-CoA + L-carnitine -> CoA + octadecenoylcarnitine(7) | mitochondria | 2.3.1.7 | CRAT or CPT2 | -
MAR02662 | CoA + octadecenoylcarnitine(7) -> cis-vaccenoyl-CoA + L-carnitine | mitochondria | 2.3.1.7 | CRAT or CPT2 | -
MAR03244 | cis-vaccenoyl-CoA + FAD -> FADH2 + trans,cis-octadeca-2,11-dienoyl-CoA | mitochondria | 1.3.8.7, 1.3.8.8, 1.3.8.9, 1.3.99.- | ACADVL or ACADL or ACADM or ACAD9 | -
MAR03245 | H2O + trans,cis-octadeca-2,11-dienoyl-CoA -> (S)-3-hydroxy-11-cis-octadecenoyl-CoA | mitochondria | 4.2.1.17 | HADHA and EHHADH and ECHS1 | -
MAR03246 | (S)-3-hydroxy-11-cis-octadecenoyl-CoA + NAD+ -> 3-oxo-11-cis-octadecenoyl-CoA + H+ + NADH | mitochondria | 1.1.1.35, 1.1.1.211 | HSD17B10 and HADHA and HADH | -
MAR03247 | 3-oxo-11-cis-octadecenoyl-CoA + CoA -> acetyl-CoA + palmitoleoyl-CoA | mitochondria | 2.3.1.16, 1.1.1.211 | HADHA and HADHB and ACAA2 | -
Beta Oxidation Fatty Acid | 4 CoA + 3 FAD + 4 H2O + 4 NAD+ + palmitoleoyl-CoA -> 4 acetyl-CoA + 3 FADH2 + 4 H+ + 4 NADH + octanoyl-CoA | mitochondria | 4.2.1.74 | ACADM or ACADS | -
MAR03250 | FAD + palmitoleoyl-CoA -> FADH2 + trans,cis-hexadeca-2,9-dienoyl-CoA | mitochondria | 1.3.8.7, 1.3.8.8, 1.3.8.9, 1.3.99.- | ACADVL or ACADL or ACADM or ACAD9 | -
MAR03252 | H2O + trans,cis-hexadeca-2,9-dienoyl-CoA -> (S)-3-hydroxypalmitoleoyl-CoA | mitochondria | 4.2.1.17 | HADHA and EHHADH and ECHS1 | -
MAR03254 | (S)-3-hydroxypalmitoleoyl-CoA + NAD+ -> 3-oxopalmitoleoyl-CoA + H+ + NADH | mitochondria | 1.1.1.35, 1.1.1.211 | HSD17B10 and HADHA and HADH | -
MAR03256 | 3-oxopalmitoleoyl-CoA + CoA -> (7Z)-tetradecenoyl-CoA + acetyl-CoA | mitochondria | 2.3.1.16, 1.1.1.211 | HADHA and HADHB and ACAA2 | -
Fatty Acid Beta Oxidation (C16:1->C14:1), Mitochondrial | CoA + FAD + H2O + NAD+ + palmitoleoyl-CoA -> acetyl-CoA + FADH2 + H+ + NADH + 7-Tetradecenoyl Coenzyme A | mitochondria | - | ACADVL and HADHA and HADHB | -
Fatty Acid Beta Oxidation (C14:1->C12:1), Mitochondrial | CoA + FAD + H2O + NAD+ + 7-Tetradecenoyl Coenzyme A -> acetyl-CoA + FADH2 + H+ + NADH + 5-Dodecenoyl Coenzyme A | mitochondria | - | ACADVL and HADHA and HADHB | -
Fatty Acid Beta Oxidation (C12:1->C10:1), Mitochondrial | CoA + FAD + H2O + NAD+ + 5-Dodecenoyl Coenzyme A -> acetyl-CoA + FADH2 + H+ + NADH + trans-3-decenoyl-CoA | mitochondria | - | ACADM and ECHS1 and HADH and ACAA2 | -
Fatty Acid Beta Oxidation (C14:1->C14:1Oh), Mitochondrial | FAD + H2O + 7-Tetradecenoyl Coenzyme A -> FADH2 + 3-Hydroxy Tetradecenoyl-7 Coenzyme A | mitochondria | - | ACADVL and HADHA | -
Production of 3-Hydroxyhexadecenoylcoa | FAD + H2O + palmitoleoyl-CoA -> FADH2 + 3-Hydroxyhexadecenoyl Coenzyme A | mitochondria | - | ACADVL and HADHA | -
(reversible) | L-carnitine + oleoyl-CoA -> CoA + L-oleoylcarnitine | mitochondria | 2.3.1.7 | CRAT or CPT2 | -
MAR02665 | CoA + L-oleoylcarnitine -> L-carnitine + oleoyl-CoA | mitochondria | 2.3.1.7 | CRAT or CPT2 | -
MAR02668 | (9E)-octadecenoyl-CoA + L-carnitine -> (9E)-octadecenoylcarnitine + CoA | mitochondria | 2.3.1.7 | CRAT or CPT2 | -
(reversible) | (9E)-octadecenoylcarnitine + CoA -> (9E)-octadecenoyl-CoA + L-carnitine | mitochondria | 2.3.1.7 | CRAT or CPT2 | -
MAR03407 | (9E)-octadecenoyl-CoA + 8 CoA + 7 FAD + 8 H2O + 8 NAD+ -> 9 acetyl-CoA + 7 FADH2 + 8 H+ + 8 NADH | mitochondria | 4.2.1.17, 1.1.1.35, 1.1.1.211, 1.3.8.7, 1.3.8.8, 1.3.8.9, 2.3.1.16 | ACAA1 or HSD17B10 or ACADVL or HADHA or ACADL or ACADM or ECHS1 or HADHB or HADH or ACAA2 or ACAD9 | -
MAR02671 | (7Z)-octadecenoyl-CoA + L-carnitine -> CoA + octadecenoylcarnitine(11) | mitochondria | 2.3.1.7 | CRAT or CPT2 | -
(reversible) | CoA + octadecenoylcarnitine(11) -> (7Z)-octadecenoyl-CoA + L-carnitine | mitochondria | 2.3.1.7 | CRAT or CPT2 | -
MAR03408 | (7Z)-octadecenoyl-CoA + 8 CoA + 7 FAD + 8 H2O + 8 NAD+ -> 9 acetyl-CoA + 7 FADH2 + 8 H+ + 8 NADH | mitochondria | 4.2.1.17, 1.1.1.35, 1.1.1.211, 1.3.8.7, 1.3.8.8, 1.3.8.9, 2.3.1.16 | ACAA1 or HSD17B10 or ACADVL or HADHA or ACADL or ACADM or ECHS1 or HADHB or HADH or ACAA2 or ACAD9 | -
MAR02674 | (6Z,9Z)-octadecadienoyl-CoA + L-carnitine -> (6Z,9Z)-octadecadienoylcarnitine + CoA | mitochondria | 2.3.1.7 | CRAT or CPT2 | -
(reversible) | (6Z,9Z)-octadecadienoylcarnitine + CoA -> (6Z,9Z)-octadecadienoyl-CoA + L-carnitine | mitochondria | 2.3.1.7 | CRAT or CPT2 | -
Beta Oxidation of Fatty Acid | (6Z,9Z)-octadecadienoyl-CoA + 5 CoA + 3 FAD + 5 H2O + 5 NAD+ -> 5 acetyl-CoA + 3 FADH2 + 5 H+ + 5 NADH + octanoyl-CoA | mitochondria | 4.2.1.74 | ACADM or ACADS | -
MAR03409 | (6Z,9Z)-octadecadienoyl-CoA + 8 CoA + 6 FAD + 8 H2O + 8 NAD+ -> 9 acetyl-CoA + 6 FADH2 + 8 H+ + 8 NADH | mitochondria | 4.2.1.17, 1.1.1.35, 1.1.1.211, 1.3.8.7, 1.3.8.8, 1.3.8.9, 2.3.1.16 | ACAA1 or HSD17B10 or ACADVL or HADHA or ACADL or ACADM or ECHS1 or HADHB or HADH or ACAA2 or ACAD9 | -
Fatty Acid Beta Oxidation Trans (C18:2->C16:2), Mitochondrial | (6Z,9Z)-octadecadienoyl-CoA + CoA + FAD + H2O + NAD+ -> acetyl-CoA + FADH2 + H+ + NADH + Trans7,10-Hexadecadienoyl Coenzyme A | mitochondria | - | ACADVL and HADHA and HADHB | -
Fatty Acid Beta Oxidation (C16:2->C16:2Oh), Mitochondrial | FAD + H2O + Trans7,10-Hexadecadienoyl Coenzyme A -> FADH2 + 3-Hydroxy Trans7,10-Hexadecadienoyl Coenzyme A | mitochondria | - | ACADVL and HADHA | -
Fatty Acid Beta Oxidation Trans (C16:2->C14:2), Mitochondrial | CoA + FAD + H2O + NAD+ + Trans7,10-Hexadecadienoyl Coenzyme A -> acetyl-CoA + FADH2 + H+ + NADH + Trans5,8Tetradecadienoyl Coenzyme A | mitochondria | - | ACADVL and HADHA and HADHB | -
Fatty Acid Beta Oxidation (C14:2->C14:2Oh), Mitochondrial | FAD + H2O + Trans5,8Tetradecadienoyl Coenzyme A -> FADH2 + 3-Hydroxy Trans5,8Tetradecadienoyl Coenzyme A | mitochondria | - | ACADVL and HADHA | -
Fatty Acid Beta Oxidation Trans (C14:2->C12:2), Mitochondrial | CoA + FAD + H2O + NAD+ + Trans5,8Tetradecadienoyl Coenzyme A -> acetyl-CoA + FADH2 + H+ + NADH + Trans3,6Dodecadienoyl Coenzyme A | mitochondria | - | ACADVL and HADHA and HADHB | -
Isomerization Trans (C12:2), Mitochondrial | Trans3,6Dodecadienoyl Coenzyme A -> Trans2,6Dodecadienoyl Coenzyme A | mitochondria | - | ECI1 | -
Fatty Acid Beta Oxidation Trans (C12:2->C10:1), Mitochondrial | CoA + H2O + NAD+ + Trans2,6Dodecadienoyl Coenzyme A -> acetyl-CoA + H+ + NADH + Trans4Decenoyl Coenzyme A | mitochondria | - | ECHS1 and HADH and ACAA2 | -
Fatty Acid Beta Oxidation Trans (C10:1->C10:2), Mitochondrial | FAD + Trans4Decenoyl Coenzyme A -> FADH2 + Cis2Trans4Decadienoyl Coenzyme A | mitochondria | - | ACADM | -
Fatty Acid Beta Oxidation Trans (C10:2->C10:1), Mitochondrial | H+ + NADPH + Cis2Trans4Decadienoyl Coenzyme A -> NADP+ + trans-3-decenoyl-CoA | mitochondria | - | DECR1 | -
Hydrolysis of Trans7, 10-Hexadecadienoylcoa to 7Z, 10Z-Hexadecadienoic Acid | H2O + Trans7,10-Hexadecadienoyl Coenzyme A -> CoA + H+ + 7Z,10Z-Hexadecadienoic Acid | mitochondria | 3.1.2.2 | ACOT7 or ACOT8 or ACOT13 or ACOT2 | -
(reversible) | L-carnitine + nonadecanoyl-CoA -> CoA + nonadecanoylcarnitine | mitochondria | 2.3.1.7 | CRAT or CPT2 | -
MAR02677 | CoA + nonadecanoylcarnitine -> L-carnitine + nonadecanoyl-CoA | mitochondria | 2.3.1.7 | CRAT or CPT2 | -
(reversible) | eicosanoyl-CoA + L-carnitine -> CoA + eicosanoylcarnitine | mitochondria | 2.3.1.7 | CRAT or CPT2 | -
MAR02680 | CoA + eicosanoylcarnitine -> eicosanoyl-CoA + L-carnitine | mitochondria | 2.3.1.7 | CRAT or CPT2 | -
Beta Oxidation of Long Chain Fatty Acid | CoA + eicosanoyl-CoA + FAD + H2O + NAD+ -> acetyl-CoA + FADH2 + H+ + NADH + stearoyl-CoA | mitochondria | 4.2.1.74 | ACADM or ACADS | -
Beta Oxidation of Long Chain Fatty Acid | CoA + FAD + H2O + NAD+ + stearoyl-CoA -> acetyl-CoA + FADH2 + H+ + NADH + palmitoyl-CoA | mitochondria | 1.3.99.3 | ACADM or ACADS | -
palmitoyl-CoA:electron-transfer flavoprotein 2,3-oxidoreductase | FAD + palmitoyl-CoA -> (2E)-hexadecenoyl-CoA + FADH2 | mitochondria | 1.3.8.7, 1.3.8.8, 1.3.8.9, 1.3.99.- | ACADVL or ACADL or ACADM or ACAD9 | -
Fatty Acid Beta Oxidation (C16->C14), Mitochondrial | CoA + FAD + H2O + NAD+ + palmitoyl-CoA -> acetyl-CoA + FADH2 + H+ + myristoyl-CoA + NADH | mitochondria | - | ACADVL and HADHA and HADHB | -
tetradecanoyl-CoA:electron-transfer flavoprotein 2,3-oxidoreductase | FAD + myristoyl-CoA -> (2E)-tetradecenoyl-CoA + FADH2 | mitochondria | 1.3.8.7, 1.3.8.8, 1.3.8.9, 1.3.99.- | ACADVL or ACADL or ACADM or ACAD9 | -
Fatty Acid Beta Oxidation (C14->C12), Mitochondrial | CoA + FAD + H2O + myristoyl-CoA + NAD+ -> acetyl-CoA + FADH2 + H+ + lauroyl-CoA + NADH | mitochondria | - | ACADVL and HADHA and HADHB | -
Fatty Acid Beta Oxidation (C14->C14Oh), Mitochondrial | FAD + H2O + myristoyl-CoA -> (S)-3-hydroxytetradecanoyl-CoA + FADH2 | mitochondria | - | ACADVL and HADHA | -
Fatty Acid Beta Oxidation (C16->C16Oh), Mitochondrial | FAD + H2O + palmitoyl-CoA -> FADH2 + 3-Hydroxyhexadecanoyl Coenzyme A | mitochondria | - | ACADVL and HADHA | -
MAR03115 | FAD + stearoyl-CoA -> (2E)-octadecenoyl-CoA + FADH2 | mitochondria | 1.3.8.7, 1.3.8.8, 1.3.8.9, 1.3.99.- | ACADVL or ACADL or ACADM or ACAD9 | -
Fatty Acid Beta Oxidation (C18->C18Oh), Mitochondrial | FAD + H2O + stearoyl-CoA -> FADH2 + (S)-3-Hydroxyoctadecanoyl Coenzyme A | mitochondria | - | ACADVL and HADHA | -
MAR03111 | eicosanoyl-CoA + FAD -> (2E)-eicosenoyl-CoA + FADH2 | mitochondria | 1.3.8.7, 1.3.8.8, 1.3.8.9, 1.3.99.- | ACADVL or ACADL or ACADM or ACAD9 | -
MAR03112 | (2E)-eicosenoyl-CoA + H2O -> 3-hydroxyeicosanoyl-CoA | mitochondria | 4.2.1.17 | HADHA and EHHADH and ECHS1 | -
MAR03113 | 3-hydroxyeicosanoyl-CoA + NAD+ -> 3-oxoeicosanoyl-CoA + H+ + NADH | mitochondria | 1.1.1.35, 1.1.1.211 | HSD17B10 and HADHA and HADH | -
MAR03114 | 3-oxoeicosanoyl-CoA + CoA -> acetyl-CoA + stearoyl-CoA | mitochondria | 2.3.1.16, 1.1.1.211 | HADHA and HADHB and ACAA2 | -
MAR02683 | (13Z)-eicosenoyl-CoA + L-carnitine -> CoA + eicosenoylcarnitine(7) | mitochondria | 2.3.1.7 | CRAT or CPT2 | -
(reversible) | CoA + eicosenoylcarnitine(7) -> (13Z)-eicosenoyl-CoA + L-carnitine | mitochondria | 2.3.1.7 | CRAT or CPT2 | -
MAR03240 | (13Z)-eicosenoyl-CoA + FAD -> FADH2 + trans,cis-2,13-eicosadienoyl-CoA | mitochondria | 1.3.8.7, 1.3.8.8, 1.3.8.9, 1.3.99.- | ACADVL or ACADL or ACADM or ACAD9 | -
MAR03241 | H2O + trans,cis-2,13-eicosadienoyl-CoA -> 3(S)-hydroxy-13-cis-eicosenoyl-CoA | mitochondria | 4.2.1.17 | HADHA and EHHADH and ECHS1 | -
MAR03242 | 3(S)-hydroxy-13-cis-eicosenoyl-CoA + NAD+ -> 3-oxo-13-cis-eicosenoyl-CoA + H+ + NADH | mitochondria | 1.1.1.35, 1.1.1.211 | HSD17B10 and HADHA and HADH | -
MAR03243 | 3-oxo-13-cis-eicosenoyl-CoA + CoA -> acetyl-CoA + cis-vaccenoyl-CoA | mitochondria | 2.3.1.16, 1.1.1.211 | HADHA and HADHB and ACAA2 | -
MAR02686 | (11Z)-eicosenoyl-CoA + L-carnitine -> CoA + eicosenoylcarnitine(9) | mitochondria | 2.3.1.7 | CRAT or CPT2 | -
(reversible) | CoA + eicosenoylcarnitine(9) -> (11Z)-eicosenoyl-CoA + L-carnitine | mitochondria | 2.3.1.7 | CRAT or CPT2 | -
MAR03222 | (11Z)-eicosenoyl-CoA + FAD -> FADH2 + trans,cis-2,11-eicosadienoyl-CoA | mitochondria | 1.3.8.7, 1.3.8.8, 1.3.8.9, 1.3.99.- | ACADVL or ACADL or ACADM or ACAD9 | -
MAR03223 | H2O + trans,cis-2,11-eicosadienoyl-CoA -> 3(S)-hydroxy-11-cis-eicosenoyl-CoA | mitochondria | 4.2.1.17 | HADHA and EHHADH and ECHS1 | -
MAR03224 | 3(S)-hydroxy-11-cis-eicosenoyl-CoA + NAD+ -> 3-oxo-11-cis-eicosenoyl-CoA + H+ + NADH | mitochondria | 1.1.1.35, 1.1.1.211 | HSD17B10 and HADHA and HADH | -
MAR03225 | 3-oxo-11-cis-eicosenoyl-CoA + CoA -> acetyl-CoA + oleoyl-CoA | mitochondria | 2.3.1.16, 1.1.1.211 | HADHA and HADHB and ACAA2 | -
Beta Oxidation Fatty Acid | 5 CoA + 4 FAD + 5 H2O + 5 NAD+ + oleoyl-CoA -> 5 acetyl-CoA + 4 FADH2 + 5 H+ + 5 NADH + octanoyl-CoA | mitochondria | 4.2.1.74 | ACADM or ACADS | -
MAR03226 | FAD + oleoyl-CoA -> FADH2 + trans,cis-octadeca-2,9-dienoyl-CoA | mitochondria | 1.3.8.7, 1.3.8.8, 1.3.8.9, 1.3.99.- | ACADVL or ACADL or ACADM or ACAD9 | -
MAR03227 | H2O + trans,cis-octadeca-2,9-dienoyl-CoA -> (S)-3-hydroxyoleyleoyl-CoA | mitochondria | 4.2.1.17 | HADHA and EHHADH and ECHS1 | -
MAR03228 | (S)-3-hydroxyoleyleoyl-CoA + NAD+ -> 3-oxooleoyl-CoA + H+ + NADH | mitochondria | 1.1.1.35, 1.1.1.211 | HSD17B10 and HADHA and HADH | -
Long-Chain-Acyl Coenzyme A Dehydrogenase | 3-oxooleoyl-CoA + CoA -> acetyl-CoA + palmitoleoyl-CoA | mitochondria | 2.3.1.86 | (HADHB and ACAA2) or (ACAA1 and HADHB) | -
MAR03229 | 3-oxooleoyl-CoA + CoA -> 7-hexadecenoyl-CoA + acetyl-CoA | mitochondria | 2.3.1.16, 1.1.1.211 | HADHA and HADHB and ACAA2 | -
MAR02689 | 9-eicosenoyl-CoA + L-carnitine -> CoA + eicosenoylcarnitine(11) | mitochondria | 2.3.1.7 | CRAT or CPT2 | -
(reversible) | CoA + eicosenoylcarnitine(11) -> 9-eicosenoyl-CoA + L-carnitine | mitochondria | 2.3.1.7 | CRAT or CPT2 | -
MAR03411 | 9-eicosenoyl-CoA + 9 CoA + 8 FAD + 9 H2O + 9 NAD+ -> 10 acetyl-CoA + 8 FADH2 + 9 H+ + 9 NADH | mitochondria | 4.2.1.17, 1.1.1.35, 1.1.1.211, 1.3.8.7, 1.3.8.8, 1.3.8.9, 2.3.1.16 | ACAA1 or HSD17B10 or ACADVL or HADHA or ACADL or ACADM or ECHS1 or HADHB or HADH or ACAA2 or ACAD9 | -
MAR02692 | (8Z,11Z)-eicosadienoyl-CoA + L-carnitine -> (8Z,11Z)-eicosadienoylcarnitine + CoA | mitochondria | 2.3.1.7 | CRAT or CPT2 | -
(reversible) | (8Z,11Z)-eicosadienoylcarnitine + CoA -> (8Z,11Z)-eicosadienoyl-CoA + L-carnitine | mitochondria | 2.3.1.7 | CRAT or CPT2 | -
MAR03413 | (8Z,11Z)-eicosadienoyl-CoA + 9 CoA + 7 FAD + 9 H2O + 9 NAD+ -> 10 acetyl-CoA + 7 FADH2 + 9 H+ + 9 NADH | mitochondria | 4.2.1.17, 1.1.1.35, 1.1.1.211, 1.3.8.7, 1.3.8.8, 1.3.8.9, 2.3.1.16 | ACAA1 or HSD17B10 or ACADVL or HADHA or ACADL or ACADM or ECHS1 or HADHB or HADH or ACAA2 or ACAD9 | -
MAR02697 | (5Z,8Z,11Z)-eicosatrienoyl-CoA + L-carnitine -> (5Z,8Z,11Z)-eicosatrienoylcarnitine + CoA | mitochondria | 2.3.1.7 | CRAT or CPT2 | -
(reversible) | (5Z,8Z,11Z)-eicosatrienoylcarnitine + CoA -> (5Z,8Z,11Z)-eicosatrienoyl-CoA + L-carnitine | mitochondria | 2.3.1.7 | CRAT or CPT2 | -
MAR03414 | (5Z,8Z,11Z)-eicosatrienoyl-CoA + 9 CoA + 6 FAD + 9 H2O + 9 NAD+ -> 10 acetyl-CoA + 6 FADH2 + 9 H+ + 9 NADH | mitochondria | 4.2.1.17, 1.1.1.35, 1.1.1.211, 1.3.8.7, 1.3.8.8, 1.3.8.9, 2.3.1.16 | ACAA1 or HSD17B10 or ACADVL or HADHA or ACADL or ACADM or ECHS1 or HADHB or HADH or ACAA2 or ACAD9 | -
(reversible) | heneicosanoyl-CoA + L-carnitine -> CoA + heneicosanoylcarnitine | mitochondria | 2.3.1.7 | CRAT or CPT2 | -
MAR02701 | CoA + heneicosanoylcarnitine -> heneicosanoyl-CoA + L-carnitine | mitochondria | 2.3.1.7 | CRAT or CPT2 | -
MAR03170 | FAD + heneicosanoyl-CoA -> (2E)-heneicosenoyl-CoA + FADH2 | mitochondria | 1.3.8.7, 1.3.8.8, 1.3.8.9, 1.3.99.- | ACADVL or ACADL or ACADM or ACAD9 | -
MAR03171 | (2E)-heneicosenoyl-CoA + H2O -> 3-hydroxyheneicosanoyl-CoA | mitochondria | 4.2.1.17 | HADHA and EHHADH and ECHS1 | -
MAR03172 | 3-hydroxyheneicosanoyl-CoA + NAD+ -> 3-oxoheneicosanoyl-CoA + H+ + NADH | mitochondria | 1.1.1.35, 1.1.1.211 | HSD17B10 and HADHA and HADH | -
MAR03173 | 3-oxoheneicosanoyl-CoA + CoA -> acetyl-CoA + nonadecanoyl-CoA | mitochondria | 2.3.1.16, 1.1.1.211 | HADHA and HADHB and ACAA2 | -
MAR03174 | FAD + nonadecanoyl-CoA -> (2E)-nonadecenoyl-CoA + FADH2 | mitochondria | 1.3.8.7, 1.3.8.8, 1.3.8.9, 1.3.99.- | ACADVL or ACADL or ACADM or ACAD9 | -
MAR03175 | (2E)-nonadecenoyl-CoA + H2O -> 3-hydroxynonadecanoyl-CoA | mitochondria | 4.2.1.17 | HADHA and EHHADH and ECHS1 | -
MAR03176 | 3-hydroxynonadecanoyl-CoA + NAD+ -> 3-oxononadecanoyl-CoA + H+ + NADH | mitochondria | 1.1.1.35, 1.1.1.211 | HSD17B10 and HADHA and HADH | -
MAR03177 | 3-oxononadecanoyl-CoA + CoA -> acetyl-CoA + heptadecanoyl-CoA | mitochondria | 2.3.1.16, 1.1.1.211 | HADHA and HADHB and ACAA2 | -
(reversible) | docosanoyl-CoA + L-carnitine -> CoA + docosanoylcarnitine | mitochondria | 2.3.1.7 | CRAT or CPT2 | -
MAR02704 | CoA + docosanoylcarnitine -> docosanoyl-CoA + L-carnitine | mitochondria | 2.3.1.7 | CRAT or CPT2 | -
MAR03107 | docosanoyl-CoA + FAD -> (2E)-docosenoyl-CoA + FADH2 | mitochondria | 1.3.8.7, 1.3.8.8, 1.3.8.9, 1.3.99.- | ACADVL or ACADL or ACADM or ACAD9 | -
MAR03108 | (2E)-docosenoyl-CoA + H2O -> 3-hydroxydocosanoyl-CoA | mitochondria | 4.2.1.17 | HADHA and EHHADH and ECHS1 | -
MAR03109 | 3-hydroxydocosanoyl-CoA + NAD+ -> 3-oxodocosanoyl-CoA + H+ + NADH | mitochondria | 1.1.1.35, 1.1.1.211 | HSD17B10 and HADHA and HADH | -
MAR03110 | 3-oxodocosanoyl-CoA + CoA -> acetyl-CoA + eicosanoyl-CoA | mitochondria | 2.3.1.16, 1.1.1.211 | HADHA and HADHB and ACAA2 | -
MAR02707 | (13Z)-docosenoyl-CoA + L-carnitine -> CoA + docosenoylcarnitine | mitochondria | 2.3.1.7 | CRAT or CPT2 | -